747.973 (emmamglass/Bacterial_Pathogens_GENRE_Database): Glutathione metabolism
Organism: Pasteurella multocida
6 reactions and 10 genes.
The model file names no subsystems; reactions are grouped by the subsystem or pathway that their identifiers have in BiGG, VMH, KEGG or MetaCyc, so a group may be only a fragment of its pathway.
The model names genes by KEGG entries, such as tid:Thein_1728. These are probably homologs, not this organism's own genes.

1. Cytosol Aminopeptidase (rxn31689_c), EC 3.4.11.1, 3.4.11.2, 3.4.11.23
   R-S-Cysteinylglycine + H2O <=> R-S-Alanine + Glycine  (cytosol)
   Genes: pdag:4362423_01155 or tid:Thein_1728 or pdag:4362423_01209 or pdag:4362423_00756 or byl:A4V09_06095 or pdag:4362423_01921

2. L-cysteinylglycine dipeptidase (rxn32991_c), EC 3.4.11.1, 3.4.11.2, 3.4.11.23
   Cys-Gly + H2O <=> L-Cysteine + Glycine  (cytosol)
   Genes: pdag:4362423_01155 or tid:Thein_1728 or pdag:4362423_01209 or pdag:4362423_00756 or byl:A4V09_06095 or pdag:4362423_01921

3. Gamma-Glutamylcysteine Synthetase (rxn27893_c), EC 6.3.2.2
   ATP + L-Glutamate + L-Cysteine => gamma-Glutamylcysteine + ADP + Phosphate + H+  (cytosol)
   Genes: pdag:4362423_01318

4. Isocitrate Dehydrogenase (Nadp+) (rxn33806_c), EC 1.1.1.42
   NADP + Isocitrate => NADPH + CO2 + 2-Oxoglutarate  (cytosol)
   Genes: pdag:4362423_01687

5. Glutathione Reductase (Nadph) (rxn32133_c), EC 1.6.4.2, 1.8.1.7
   Oxidized glutathione + NADPH + H+ <=> NADP + 2 GSH  (cytosol)
   Genes: pdag:4362423_02075

6. S-adenosylmethioninamine:cadaverine 3-aminopropyltransferase (rxn12049_c), EC 2.5.1.16
   Cadaverine + S-Adenosylmethioninamine <=> Aminopropylcadaverine + H+ + 5-Methylthioadenosine  (cytosol)
   Genes: rbt:NOVO_00675

Genes: pdag:4362423_01155, tid:Thein_1728, pdag:4362423_01209, pdag:4362423_00756, byl:A4V09_06095, pdag:4362423_01921, pdag:4362423_01318, pdag:4362423_01687, pdag:4362423_02075, rbt:NOVO_00675